One subsystem of C_beijerinckii_791 (DriesClose/Validation-PaRMMoSaHN), a genome-scale metabolic model of an organism or community that the file does not name: 87 reactions and 12 genes.

1. Butanoate:CoA ligase (AMP-forming), EC 6.2.1.3
   ATP + CoA + Butyrate => PPi + H+ + AMP + Butyryl-CoA  (cytosol)
   Genes: HFBJIN_10905

2. Palmitate:CoA ligase (AMP-forming), EC 6.2.1.3
   ATP + CoA + Palmitate => PPi + H+ + AMP + Palmitoyl-CoA  (cytosol)
   Genes: HFBJIN_10905

3. FACOAL140(ISO), EC 6.2.1.3
   ATP + CoA + fa1 => PPi + AMP + fa1coa  (cytosol)
   Genes: HFBJIN_10905

4. FACOAL150(anteiso), EC 6.2.1.3
   ATP + CoA + fa4 => PPi + AMP + fa4coa  (cytosol)
   Genes: HFBJIN_10905

5. FACOAL150(ISO), EC 6.2.1.3
   ATP + CoA + fa3 => PPi + AMP + fa3coa  (cytosol)
   Genes: HFBJIN_10905

6. FACOAL160(ISO), EC 6.2.1.3
   ATP + CoA + fa6 => PPi + AMP + fa6coa  (cytosol)
   Genes: HFBJIN_10905

7. FACOAL170(anteiso), EC 6.2.1.3
   ATP + CoA + fa12 => PPi + AMP + fa12coa  (cytosol)
   Genes: HFBJIN_10905

8. FACOAL170(ISO), EC 6.2.1.3
   ATP + CoA + fa11 => PPi + AMP + fa11coa  (cytosol)
   Genes: HFBJIN_10905

9. (3R)-3-Hydroxybutanoyl-[acyl-carrier-protein] hydro-lyase, EC 4.2.1.59, 4.2.1.58, 4.2.1.60, 4.2.1.61
   (R)-3-Hydroxybutanoyl-[acyl-carrier protein] => H2O + But-2-enoyl-[acyl-carrier protein]  (cytosol)
   Genes: HFBJIN_05840

10. 3-hydroxyacyl-[acyl-carrier-protein] dehydratase (n-C4:0), EC 4.2.1.59, 4.2.1.58, 4.2.1.60, 4.2.1.61
   (R)-3-Hydroxyacyl-[acyl-carrier protein] <=> H2O + But-2-enoyl-[acyl-carrier protein]  (cytosol)
   Genes: HFBJIN_05840

11. (3R)-3-Hydroxybutanoyl-[acyl-carrier-protein] hydro-lyase, EC 2.3.1.86
   D-3-Hydroxyhexanoyl-[acp] <=> H2O + (2E)-Hexenoyl-[acp]  (cytosol)
   Genes: HFBJIN_05840 or HFBJIN_10905

12. Hexanoyl-[acyl-carrier protein]:oxoacyl- and enoyl-reducing and thioester-hydrolysing), EC 2.3.1.86, 2.3.1.85
   H+ + NADPH + (2E)-Hexenoyl-[acp] => NADP + Hexanoyl-ACP  (cytosol)
   Genes: HFBJIN_05825 or HFBJIN_10905 or HFBJIN_19930

13. hexanoyl-[acyl-carrier protein]:malonyl-[acyl-carrier-protein] C-acyltransferase (decarboxylating), EC 2.3.1.179, 2.3.1.41
   H+ + Hexanoyl-ACP + Malonyl-acyl-carrierprotein- => CO2 + 3-oxooctanoyl-acp + ACP  (cytosol)
   Genes: HFBJIN_05810 or HFBJIN_05830 or HFBJIN_10905 or HFBJIN_20365

14. (3R)-3-Hydroxyoctanoyl-[acyl-carrier-protein]:NADP+ oxidoreductase, EC 2.3.1.86
   NADP + (R)-3-Hydroxyoctanoyl-[acyl-carrier protein] <=> H+ + NADPH + 3-oxooctanoyl-acp  (cytosol)
   Genes: HFBJIN_10905 or HFBJIN_12485 or HFBJIN_17465 or HFBJIN_19930

15. (3R)-3-Hydroxypalmitoyl-[acyl-carrier-protein] hydro-lyase, EC 2.3.1.86
   R-3-hydroxypalmitoyl-acyl-carrierprotein- <=> H2O + (2E)-Hexadecenoyl-[acp]  (cytosol)
   Genes: HFBJIN_05840 or HFBJIN_10905

16. trans hexadecenoyl-[acp] reductase (NADPH, B-specific), EC 1.3.1.10, 1.3.1.104, 1.3.1.39
   H+ + NADPH + (2E)-Hexadecenoyl-[acp] <=> NADP + Palmitoyl-ACP  (cytosol)
   Genes: HFBJIN_05825 or HFBJIN_19930

17. 3-oxoacyl-[acyl-carrier-protein] synthase (n-C18:0), EC 2.3.1.179, 2.3.1.41
   H+ + Malonyl-acyl-carrierprotein- + Palmitoyl-ACP => CO2 + ACP + 3-Oxooctadecanoyl-[acyl-carrier protein]  (cytosol)
   Genes: HFBJIN_05830 or HFBJIN_20365

18. 3-oxoacyl-[acyl-carrier-protein] reductase (n-C18:0), EC 1.1.1.100
   H+ + NADPH + 3-Oxooctadecanoyl-[acyl-carrier protein] <=> NADP + R-3-Hydroxyoctadecanoyl-acyl-carrierprotein-  (cytosol)
   Genes: HFBJIN_12485 or HFBJIN_17465 or HFBJIN_19930

19. 3-hydroxyacyl-[acyl-carrier-protein] dehydratase (n-C18:0), EC 4.2.1.59, 4.2.1.58, 4.2.1.60, 4.2.1.61
   R-3-Hydroxyoctadecanoyl-acyl-carrierprotein- => H2O + trans-octadec-2-enoyl-[acyl-carrier protein]  (cytosol)
   Genes: HFBJIN_05840

20. (3R)-3-Hydroxybutanoyl-[acyl-carrier-protein] hydro-lyase, EC 2.3.1.86
   (R)-3-Hydroxyoctanoyl-[acyl-carrier protein] => H2O + (2E)-Octenoyl-[acp]  (cytosol)
   Genes: HFBJIN_05840 or HFBJIN_10905

21. Octanoyl-[acyl-carrier protein]:malonyl-CoA C-acyltransferase(decarboxylating, oxoacyl- and enoyl-reducing and thioester-hydrolysing), EC 2.3.1.86, 2.3.1.85
   H+ + NADPH + (2E)-Octenoyl-[acp] => NADP + Octanoyl-ACP  (cytosol)
   Genes: HFBJIN_05825 or HFBJIN_10905 or HFBJIN_19930

22. Octanoyl-[acyl-carrier protein]:malonyl-[acyl-carrier-protein] C-acyltransferase (decarboxylating), EC 2.3.1.179, 2.3.1.41
   H+ + Octanoyl-ACP + Malonyl-acyl-carrierprotein- => CO2 + 3-oxodecanoyl-acp + ACP  (cytosol)
   Genes: HFBJIN_05810 or HFBJIN_05830 or HFBJIN_10905 or HFBJIN_20365

23. (3R)-3-Hydroxydecanoyl-[acyl-carrier-protein]:NADP+ oxidoreductase, EC 2.3.1.86
   H+ + NADPH + 3-oxodecanoyl-acp => NADP + (R)-3-Hydroxydecanoyl-[acyl-carrier protein]  (cytosol)
   Genes: HFBJIN_10905 or HFBJIN_12485 or HFBJIN_17465 or HFBJIN_19930

24. (3R)-3-Hydroxybutanoyl-[acyl-carrier-protein] hydro-lyase, EC 2.3.1.86
   (R)-3-Hydroxydecanoyl-[acyl-carrier protein] <=> H2O + (2E)-Decenoyl-[acp]  (cytosol)
   Genes: HFBJIN_05840 or HFBJIN_10905

25. fatty-acyl-ACP hydrolase, EC 3.1.2.14
   H2O + Octanoyl-ACP => H+ + ACP + octanoate  (cytosol)

26. octanoyl-CoA ligase, EC 6.2.1.3
   ATP + CoA + octanoate => PPi + H+ + AMP + Octanoyl-CoA  (cytosol)
   Genes: HFBJIN_10905

27. (3R)-3-Hydroxypalmitoyl-[acyl-carrier-protein] hydro-lyase, EC 2.3.1.86
   HMA <=> H2O + (2E)-Tetradecenoyl-[acp]  (cytosol)
   Genes: HFBJIN_05840 or HFBJIN_10905

28. (3R)-3-Hydroxypalmitoyl-[acyl-carrier-protein]:NADP+ oxidoreductase, EC 2.3.1.86
   NADP + R-3-hydroxypalmitoyl-acyl-carrierprotein- <=> H+ + NADPH + 3-oxohexadecanoyl-acp  (cytosol)
   Genes: HFBJIN_10905 or HFBJIN_12485 or HFBJIN_17465 or HFBJIN_19930

29. (3R)-3-Hydroxyhexanoyl-[acyl-carrier-protein]:NADP+ oxidoreductase, EC 2.3.1.86
   NADP + D-3-Hydroxyhexanoyl-[acp] <=> H+ + NADPH + 3-Oxohexanoyl-[acp]  (cytosol)
   Genes: HFBJIN_10905 or HFBJIN_12485 or HFBJIN_17465 or HFBJIN_19930

30. (3R)-3-Hydroxybutanoyl-[acyl-carrier protein]:NADP+ oxidoreductase, EC 2.3.1.86
   NADP + (R)-3-Hydroxybutanoyl-[acyl-carrier protein] <=> H+ + NADPH + Acetoacetyl-ACP  (cytosol)
   Genes: HFBJIN_10905 or HFBJIN_12485 or HFBJIN_17465 or HFBJIN_19930

31. (3R)-3-Hydroxydodecanoyl-[acyl-carrier-protein]:NADP+ oxidoreductase, EC 2.3.1.86
   NADP + D-3-Hydroxydodecanoyl-[acp] <=> H+ + NADPH + 3-oxododecanoyl-acp  (cytosol)
   Genes: HFBJIN_10905 or HFBJIN_12485 or HFBJIN_17465 or HFBJIN_19930

32. (3R)-3-Hydroxytetradecanoyl-[acyl-carrier-protein]:NADP+ oxidoreductase, EC 2.3.1.86
   NADP + HMA <=> H+ + NADPH + 3-oxotetradecanoyl-acp  (cytosol)
   Genes: HFBJIN_10905 or HFBJIN_12485 or HFBJIN_17465 or HFBJIN_19930

33. Tetradecanoyl-[acyl-carrier protein]:malonyl-[acyl-carrier-protein] C-acyltransferase (decarboxylating), EC 2.3.1.179, 2.3.1.41
   H+ + Myristoyl-ACP + Malonyl-acyl-carrierprotein- => CO2 + 3-oxohexadecanoyl-acp + ACP  (cytosol)
   Genes: HFBJIN_05810 or HFBJIN_05830 or HFBJIN_10905 or HFBJIN_20365

34. butyryl-[acyl-carrier protein]:malonyl-[acyl-carrier-protein] C-acyltransferase (decarboxylating), EC 2.3.1.179, 2.3.1.41
   H+ + Butyryl-ACP + Malonyl-acyl-carrierprotein- => CO2 + 3-Oxohexanoyl-[acp] + ACP  (cytosol)
   Genes: HFBJIN_05810 or HFBJIN_05830 or HFBJIN_10905 or HFBJIN_20365

35. Decanoyl-[acyl-carrier protein]:malonyl-[acyl-carrier-protein] C-acyltransferase (decarboxylating), EC 2.3.1.179, 2.3.1.41
   H+ + Decanoyl-ACP + Malonyl-acyl-carrierprotein- => CO2 + 3-oxododecanoyl-acp + ACP  (cytosol)
   Genes: HFBJIN_05810 or HFBJIN_05830 or HFBJIN_10905 or HFBJIN_20365

36. Dodecanoyl-[acyl-carrier protein]: malonyl-CoA C-acyltransferase(decarboxylating, oxoacyl- and enoyl-reducing and thioester-hydrolysing), EC 2.3.1.86, 2.3.1.85
   H+ + NADPH + (2E)-Dodecenoyl-[acp] => NADP + Dodecanoyl-ACP  (cytosol)
   Genes: HFBJIN_05825 or HFBJIN_10905 or HFBJIN_19930

37. dodecanoyl-[acyl-carrier-protein]:malonyl-[acyl-carrier-protein] C-acyltransferase (decarboxylating), EC 2.3.1.179, 2.3.1.41
   H+ + Dodecanoyl-ACP + Malonyl-acyl-carrierprotein- => CO2 + 3-oxotetradecanoyl-acp + ACP  (cytosol)
   Genes: HFBJIN_05810 or HFBJIN_05830 or HFBJIN_10905 or HFBJIN_20365

38. Dodecanoyl-[acyl-carrier-protein] hydrolase, EC 3.1.2.21
   H2O + Dodecanoyl-ACP => H+ + ACP + ddca  (cytosol)
   Genes: HFBJIN_03300 or HFBJIN_07820 or HFBJIN_24465

39. acyl-coenzyme A ligase, EC 6.2.1.3
   ATP + CoA + ddca => PPi + H+ + AMP + Lauroyl-CoA  (cytosol)
   Genes: HFBJIN_10905

40. Acyl-[acyl-carrier protein]:NADP+ oxidoreductase (A-specific), EC 1.3.1.10, 1.3.1.104, 1.3.1.39
   H+ + NADPH + trans-2,3-Dehydroacyl-[acyl-carrier protein] => NADP + Acyl-[acyl-carrier protein]  (cytosol)
   Genes: HFBJIN_05825 or HFBJIN_19930

41. (3R)-3-Hydroxypalmitoyl-[acyl-carrier protein] hydro-lyase, EC 4.2.1.59, 4.2.1.58, 4.2.1.60, 4.2.1.61
   R-3-hydroxypalmitoyl-acyl-carrierprotein- <=> H2O + 2-Hexadecenoyl-[acyl-carrier protein]  (cytosol)
   Genes: HFBJIN_05840

42. 3-oxoacyl-[acyl-carrier-protein] synthase (n-C12:1), EC 2.3.1.179, 2.3.1.41
   H+ + Malonyl-acyl-carrierprotein- + cis-dec-3-enoyl-[acyl-carrier protein] => CO2 + ACP + 3-oxo-cis-dodec-5-enoyl-[acyl-carrier protein]  (cytosol)
   Genes: HFBJIN_05830 or HFBJIN_20365

43. 3-oxoacyl-[acyl-carrier-protein] reductase (n-C12:1), EC 1.1.1.100
   H+ + NADPH + 3-oxo-cis-dodec-5-enoyl-[acyl-carrier protein] <=> NADP + (R)-3-hydroxy-cis-dodec-5-enoyl-[acyl-carrier protein]  (cytosol)
   Genes: HFBJIN_12485 or HFBJIN_17465 or HFBJIN_19930

44. 3-hydroxyacyl-[acyl-carrier-protein] dehydratase (n-C12:1), EC 4.2.1.59, 4.2.1.58, 4.2.1.60, 4.2.1.61
   (R)-3-hydroxy-cis-dodec-5-enoyl-[acyl-carrier protein] => H2O + trans-3-cis-5-dodecenoyl-[acyl-carrier protein]  (cytosol)
   Genes: HFBJIN_05840

45. 3-oxoacyl-[acyl-carrier-protein] synthase (n-C14:1), EC 2.3.1.179, 2.3.1.41
   H+ + Malonyl-acyl-carrierprotein- + cis-dodec-5-enoyl-[acyl-carrier protein] => CO2 + ACP + 3-oxo-cis-myristol-7-eoyl-[acyl-carrier protein]  (cytosol)
   Genes: HFBJIN_05830 or HFBJIN_20365

46. 3-oxoacyl-[acyl-carrier-protein] reductase (n-C14:1), EC 1.1.1.100
   H+ + NADPH + 3-oxo-cis-myristol-7-eoyl-[acyl-carrier protein] <=> NADP + (R)-3-hydroxy-cis-myristol-7-eoyl-[acyl-carrier protein]  (cytosol)
   Genes: HFBJIN_12485 or HFBJIN_17465 or HFBJIN_19930

47. 3-hydroxyacyl-[acyl-carrier-protein] dehydratase (n-C14:1), EC 4.2.1.59, 4.2.1.58, 4.2.1.60, 4.2.1.61
   (R)-3-hydroxy-cis-myristol-7-eoyl-[acyl-carrier protein] => H2O + trans-3-cis-7-myristoleoyl-[acyl-carrier protein]  (cytosol)
   Genes: HFBJIN_05840

48. 3-oxoacyl-[acyl-carrier-protein] synthase (n-C16:1), EC 2.3.1.179, 2.3.1.41
   H+ + Malonyl-acyl-carrierprotein- + Tetradecenoyl-ACP => CO2 + ACP + 3-oxo-cis-palm-9-eoyl-[acyl-carrier protein]  (cytosol)
   Genes: HFBJIN_05830 or HFBJIN_20365

49. 3-oxoacyl-[acyl-carrier-protein] reductase (n-C16:1), EC 1.1.1.100
   H+ + NADPH + 3-oxo-cis-palm-9-eoyl-[acyl-carrier protein] <=> NADP + (R)-3-hydroxy-cis-palm-9-eoyl-[acyl-carrier protein]  (cytosol)
   Genes: HFBJIN_12485 or HFBJIN_17465 or HFBJIN_19930

50. 3-hydroxyacyl-[acyl-carrier-protein] dehydratase (n-C16:1), EC 4.2.1.59, 4.2.1.58, 4.2.1.60, 4.2.1.61
   (R)-3-hydroxy-cis-palm-9-eoyl-[acyl-carrier protein] => H2O + trans-3-cis-9-palmitoleoyl-[acyl-carrier protein]  (cytosol)
   Genes: HFBJIN_05840

51. 3-oxoacyl-[acyl-carrier-protein] synthase (n-C18:1), EC 2.3.1.179, 2.3.1.41
   H+ + Malonyl-acyl-carrierprotein- + Hexadecenoyl-ACP => CO2 + ACP + 3-oxo-cis-vacc-11-enoyl-[acyl-carrier protein]  (cytosol)
   Genes: HFBJIN_05830 or HFBJIN_20365

52. 3-oxoacyl-[acyl-carrier-protein] reductase (n-C18:1), EC 1.1.1.100
   H+ + NADPH + 3-oxo-cis-vacc-11-enoyl-[acyl-carrier protein] <=> NADP + (R)-3-hydroxy-cis-vacc-11-enoyl-[acyl-carrier protein]  (cytosol)
   Genes: HFBJIN_12485 or HFBJIN_17465 or HFBJIN_19930

53. 3-hydroxyacyl-[acyl-carrier-protein] dehydratase (n-C18:1), EC 4.2.1.59, 4.2.1.58, 4.2.1.60, 4.2.1.61
   (R)-3-hydroxy-cis-vacc-11-enoyl-[acyl-carrier protein] => H2O + trans-3-cis-11-vacceoyl-[acyl-carrier protein]  (cytosol)
   Genes: HFBJIN_05840

54. fatty-acyl-ACP hydrolase, EC 3.1.2.14
   H2O + Decanoyl-ACP => H+ + ACP + Decanoate  (cytosol)

55. fatty-acid--CoA ligase (decanoate), peroxisomal, EC 6.2.1.3
   ATP + CoA + Decanoate => PPi + H+ + AMP + Decanoyl-CoA  (cytosol)
   Genes: HFBJIN_10905

56. fatty-acyl-ACP hydrolase, EC 3.1.2.14
   H2O + Myristoyl-ACP => H+ + ACP + Myristic acid  (cytosol)

57. acyl-coenzyme A ligase, EC 6.2.1.3
   ATP + CoA + Myristic acid => PPi + H+ + AMP + Myristoyl-CoA  (cytosol)
   Genes: HFBJIN_10905

58. fatty-acid-CoA ligase (decanoate transport via vectoral Co-A coupling), EC 6.2.1.3
   ATP [cytosol] + CoA [cytosol] + H+ [extracellular space] + Decanoate [extracellular space] => PPi [cytosol] + 2 H+ [cytosol] + AMP [cytosol] + Decanoyl-CoA [cytosol]
   Genes: HFBJIN_10905

59. fatty-acid-CoA ligase (dodecanoate transport via vectoral Co-A coupling), EC 6.2.1.3
   ATP [cytosol] + CoA [cytosol] + H+ [extracellular space] + ddca [extracellular space] => PPi [cytosol] + 2 H+ [cytosol] + AMP [cytosol] + Lauroyl-CoA [cytosol]
   Genes: HFBJIN_10905

60. fatty-acid-CoA ligase (tetradecanoate transport via vectoral Co-A coupling), EC 6.2.1.3
   ATP [cytosol] + CoA [cytosol] + H+ [extracellular space] + Myristic acid [extracellular space] => PPi [cytosol] + 2 H+ [cytosol] + AMP [cytosol] + Myristoyl-CoA [cytosol]
   Genes: HFBJIN_10905

61. fatty-acid-CoA ligase (tetradecenoate transport via vectoral Co-A coupling), EC 6.2.1.3
   ATP [cytosol] + CoA [cytosol] + H+ [extracellular space] + tetradecenoate [extracellular space] => PPi [cytosol] + H+ [cytosol] + AMP [cytosol] + Tetradecenoyl-CoA [cytosol]
   Genes: HFBJIN_10905

62. fatty-acid-CoA ligase (hexadecanoate transport via vectoral Co-A coupling), EC 6.2.1.3
   ATP [cytosol] + CoA [cytosol] + H+ [extracellular space] + Palmitate [extracellular space] => PPi [cytosol] + 2 H+ [cytosol] + AMP [cytosol] + Palmitoyl-CoA [cytosol]
   Genes: HFBJIN_10905

63. fatty-acid-CoA ligase (hexadecenoate transport via vectoral Co-A coupling), EC 6.2.1.3
   ATP [cytosol] + CoA [cytosol] + H+ [extracellular space] + hexadecenoate [extracellular space] => PPi [cytosol] + H+ [cytosol] + AMP [cytosol] + Hexadecenoyl-CoA [cytosol]
   Genes: HFBJIN_10905

64. fatty-acid-CoA ligase (octadecanoate transport via vectoral Co-A coupling), EC 6.2.1.3
   ATP [cytosol] + CoA [cytosol] + H+ [extracellular space] + ocdca [extracellular space] => PPi [cytosol] + 2 H+ [cytosol] + AMP [cytosol] + strcoa [cytosol]
   Genes: HFBJIN_10905

65. fatty-acid-CoA ligase (octadecenoate transport via vectoral Co-A coupling), EC 6.2.1.3
   ATP [cytosol] + CoA [cytosol] + H+ [extracellular space] + octadecenoate [extracellular space] => PPi [cytosol] + H+ [cytosol] + AMP [cytosol] + Octadecenoyl-CoA [cytosol]
   Genes: HFBJIN_10905

66. fatty-acid-CoA ligase (hexanoate transport via vectoral Co-A coupling), EC 6.2.1.3
   ATP [cytosol] + CoA [cytosol] + H+ [extracellular space] + Hexanoate [extracellular space] => PPi [cytosol] + 2 H+ [cytosol] + AMP [cytosol] + Hexanoyl-CoA [cytosol]
   Genes: HFBJIN_10905

67. fatty-acid-CoA ligase (octanoate transport via vectoral Co-A coupling), EC 6.2.1.3
   ATP [cytosol] + CoA [cytosol] + H+ [extracellular space] + octanoate [extracellular space] => PPi [cytosol] + 2 H+ [cytosol] + AMP [cytosol] + Octanoyl-CoA [cytosol]
   Genes: HFBJIN_10905

68. fatty-acid--CoA ligase (octadecynoate), EC 6.2.1.3
   ATP + CoA + octadecynoate => PPi + AMP + Octadecynoyl-CoA  (cytosol)
   Genes: HFBJIN_10905

69. fatty-acyl-ACP hydrolase, EC 3.1.2.14
   H2O + Octadecanoyl-ACP => H+ + ACP + ocdca  (cytosol)

70. acyl-coenzyme A ligase, EC 6.2.1.3
   ATP + CoA + ocdca => PPi + H+ + AMP + strcoa  (cytosol)
   Genes: HFBJIN_10905

71. fatty-acid--CoA ligase (Iso-C16:1), EC 6.2.1.3
   ATP + CoA + Fatty acid (Iso-C16:1) <=> PPi + H+ + AMP + Iso-C16:1 CoA  (cytosol)
   Genes: HFBJIN_10905

72. fatty-acid--CoA ligase (anteiso-C17:1), EC 6.2.1.3
   ATP + CoA + Fatty acid (Anteiso-C17:1) <=> PPi + H+ + AMP + Anteiso-C17:1 CoA  (cytosol)
   Genes: HFBJIN_10905

73. fatty-acid--CoA ligase (Iso-C17:1), EC 6.2.1.3
   ATP + CoA + Fatty acid (Iso-C17:1) <=> PPi + H+ + AMP + Iso-C17:1 CoA  (cytosol)
   Genes: HFBJIN_10905

74. fatty-acid--CoA ligase (Iso-C14:0), EC 6.2.1.3
   ATP + CoA + fa1 => PPi + AMP + Iso-C14:0 CoA  (cytosol)
   Genes: HFBJIN_10905

75. fatty-acid--CoA ligase (anteiso-C15:0), EC 6.2.1.3
   ATP + CoA + fa4 => PPi + AMP + Anteiso-C15:0 CoA  (cytosol)
   Genes: HFBJIN_10905

76. fatty-acid--CoA ligase (Iso-C15:0), EC 6.2.1.3
   ATP + CoA + fa3 => PPi + AMP + Iso-C15:0 CoA  (cytosol)
   Genes: HFBJIN_10905

77. fatty-acid--CoA ligase (Iso-C16:0), EC 6.2.1.3
   ATP + CoA + fa6 => PPi + AMP + Iso-C16:0 CoA  (cytosol)
   Genes: HFBJIN_10905

78. fatty-acid--CoA ligase (Iso-C17:0), EC 6.2.1.3
   ATP + CoA + fa11 => PPi + AMP + Iso-C17:0 CoA  (cytosol)
   Genes: HFBJIN_10905

79. acyl coa transferase (c18:1(c9)), EC 6.2.1.3
   ATP + CoA + Oleate => PPi + H+ + AMP + cis-octadec-9-enoyl-coa  (cytosol)
   Genes: HFBJIN_10905

80. b-ketoacyl synthetase (Iso-C14:0), EC 2.3.1.179, 2.3.1.41
   12 H+ + 8 NADPH + 4 Malonyl-acyl-carrierprotein- + Iso-C6:0 ACP => 4 H2O + 4 CO2 + 8 NADP + 4 ACP + Iso-C14:0 ACP  (cytosol)
   Genes: HFBJIN_05830 or HFBJIN_20365

81. b-ketoacyl synthetase (Iso-C15:0), EC 2.3.1.179, 2.3.1.41
   12 H+ + 8 NADPH + 4 Malonyl-acyl-carrierprotein- + Iso-C7:0 ACP => 4 H2O + 4 CO2 + 8 NADP + 4 ACP + iso-C15:0 ACP  (cytosol)
   Genes: HFBJIN_05830 or HFBJIN_20365

82. b-ketoacyl synthetase (C15:0), EC 2.3.1.179, 2.3.1.41
   15 H+ + 10 NADPH + 5 Malonyl-acyl-carrierprotein- + Fatty Acid (n-C5:0 ACP) => 5 H2O + 5 CO2 + 10 NADP + 5 ACP + pentadecanoyl-ACP (n-C15:0ACP)  (cytosol)
   Genes: HFBJIN_05830 or HFBJIN_20365

83. b-ketoacyl synthetase (Iso-C16:0), EC 2.3.1.179, 2.3.1.41
   15 H+ + 10 NADPH + 5 Malonyl-acyl-carrierprotein- + Iso-C6:0 ACP => 5 H2O + 5 CO2 + 10 NADP + 5 ACP + Iso-C16:0 ACP  (cytosol)
   Genes: HFBJIN_05830 or HFBJIN_20365

84. b-ketoacyl synthetase (C17:0), EC 2.3.1.179, 2.3.1.41
   18 H+ + 12 NADPH + 6 Malonyl-acyl-carrierprotein- + Fatty Acid (n-C5:0 ACP) => 6 H2O + 6 CO2 + 12 NADP + 6 ACP + heptadecanoyl-ACP (n-C17:0ACP)  (cytosol)
   Genes: HFBJIN_05830 or HFBJIN_20365

85. MALONYL-ACPDECARBOX-RXN, EC 2.3.1.179, 2.3.1.41
   H+ + Malonyl-acyl-carrierprotein- => CO2 + Acetyl-ACP  (cytosol)
   Genes: HFBJIN_05830 or HFBJIN_20365

86. Acyl-[acyl-carrier-protein]:malonyl-[acyl-carrier-protein] C-acyltransferase (decarboxylating), EC 2.3.1.179, 2.3.1.41
   H+ + Malonyl-acyl-carrierprotein- + Acetyl-ACP => CO2 + Acetoacetyl-ACP + ACP  (cytosol)
   Genes: HFBJIN_05810 or HFBJIN_05830 or HFBJIN_10905 or HFBJIN_20365

87. RXN-9548, EC 3.1.2.14
   H2O + Stearoyl-[acyl-carrier protein] => H+ + ACP + ocdca  (cytosol)

Genes: HFBJIN_10905, HFBJIN_05840, HFBJIN_12485, HFBJIN_17465, HFBJIN_19930, HFBJIN_05810, HFBJIN_05830, HFBJIN_20365, HFBJIN_05825, HFBJIN_03300, HFBJIN_07820, HFBJIN_24465

Subsystem: PWY-8279